Pathway: Microbial metabolism in diverse environments - Mycolicibacterium senegalense (part 3 of 3)
KEGG pathway msen01120
Organism: Mycolicibacterium senegalense (Prokaryotes > Bacteria > Actinomycetota > Mycolicibacterium)
Derived from the reference map by orthology, which does not show that the pathway is active here.

## Further reactions
* Androsta-1,4-diene-3,17-dione <=> 9alpha-Hydroxyandrosta-1,4-diene-3,17-dione. Androsta-1,4-diene-3,17-dione + 2 Reduced ferredoxin + 2 H+ + Oxygen <=> 9alpha-Hydroxyandrosta-1,4-diene-3,17-dione + 2 Oxidized ferredoxin + H2O (R09860, EC 1.14.15.30). Catalysed by 3-ketosteroid 9alpha-monooxygenase subunit A: K3U95_03580, K3U95_09605, K3U95_12885, K3U95_20520, K3U95_25050; 3-ketosteroid 9alpha-monooxygenase subunit B: K3U95_25525.
* 3-Hydroxy-9,10-secoandrosta-1,3,5(10)-triene-9,17-dione <=> 3,4-Dihydroxy-9,10-secoandrosta-1,3,5(10)-triene-9,17-dione. 3-Hydroxy-9,10-secoandrosta-1,3,5(10)-triene-9,17-dione + Reduced FMN + Oxygen <=> 3,4-Dihydroxy-9,10-secoandrosta-1,3,5(10)-triene-9,17-dione + FMN + H2O (R09819, EC 1.14.14.12). Catalysed by 3-hydroxy-9,10-secoandrosta-1,3,5(10)-triene-9,17-dione monooxygenase: K3U95_12880, K3U95_16850, K3U95_16860, K3U95_16865, K3U95_19690, K3U95_25520.
* 3,4-Dihydroxy-9,10-secoandrosta-1,3,5(10)-triene-9,17-dione <=> 3-Hydroxy-5,9,17-trioxo-4,5:9,10-disecoandrosta-1(10),2-dien-4-oate. 3,4-Dihydroxy-9,10-secoandrosta-1,3,5(10)-triene-9,17-dione + Oxygen <=> 3-Hydroxy-5,9,17-trioxo-4,5:9,10-disecoandrosta-1(10),2-dien-4-oate (R04597, EC 1.13.11.25). Catalysed by 3,4-dihydroxy-9,10-secoandrosta-1,3,5(10)-triene-9,17-dione 4,5-dioxygenase: K3U95_12875, K3U95_25510.
* Links 3-Hydroxy-5,9,17-trioxo-4,5:9,10-disecoandrosta-1(10),2-dien-4-oate and 3-[(3aS,4S,7aS)-7a-Methyl-1,5-dioxo-octahydro-1H-inden-4-yl]propanoate. 3-Hydroxy-5,9,17-trioxo-4,5:9,10-disecoandrosta-1(10),2-dien-4-oate + H2O <=> 3-[(3aS,4S,7aS)-7a-Methyl-1,5-dioxo-octahydro-1H-inden-4-yl]propanoate + (2Z,4Z)-2-Hydroxyhexa-2,4-dienoate (R09883, EC 3.7.1.17). Catalysed by 4,5:9,10-diseco-3-hydroxy-5,9,17-trioxoandrosta-1(10),2-diene-4-oate hydrolase: K3U95_25515.
* 3-[(3aS,4S,7aS)-7a-Methyl-1,5-dioxo-octahydro-1H-inden-4-yl]propanoate <=> 3-[(3aS,4S,7aS)-7a-Methyl-1,5-dioxo-octahydro-1H-inden-4-yl]propanoyl-CoA. ATP + 3-[(3aS,4S,7aS)-7a-Methyl-1,5-dioxo-octahydro-1H-inden-4-yl]propanoate + CoA <=> AMP + Diphosphate + 3-[(3aS,4S,7aS)-7a-Methyl-1,5-dioxo-octahydro-1H-inden-4-yl]propanoyl-CoA (R10769, EC 6.2.1.41). Catalysed by HIP---CoA ligase: K3U95_09565, fadD3 (K3U95_25370).
* (4R,7R)-4-Isopropenyl-7-methyl-2-oxo-oxepanone <=> (3R)-6-Hydroxy-3-isopropenyl-heptanoate. (4R,7R)-4-Isopropenyl-7-methyl-2-oxo-oxepanone + H2O <=> (3R)-6-Hydroxy-3-isopropenyl-heptanoate (R06390, EC 3.1.1.83). Catalysed by epsilon-lactone hydrolase: K3U95_19150, K3U95_23045.
* Cyclohexanone <=> epsilon-Caprolactone. Cyclohexanone + Oxygen + NADPH + H+ <=> epsilon-Caprolactone + NADP+ + H2O (R02231, EC 1.14.13.22). Catalysed by cyclohexanone monooxygenase: K3U95_11490, K3U95_17730, K3U95_23585.
* epsilon-Caprolactone <=> 6-Hydroxyhexanoic acid. epsilon-Caprolactone + H2O <=> 6-Hydroxyhexanoic acid (R03751, EC 3.1.1.83). Catalysed by epsilon-lactone hydrolase: K3U95_19150, K3U95_23045.
* N-Succinyl-LL-2,6-diaminoheptanedioate <=> LL-2,6-Diaminoheptanedioate. N-Succinyl-LL-2,6-diaminoheptanedioate + H2O <=> Succinate + LL-2,6-Diaminoheptanedioate (R02734, EC 3.5.1.18). Catalysed by succinyl-diaminopimelate desuccinylase: dapE (K3U95_21255).
* LL-2,6-Diaminoheptanedioate <=> meso-2,6-Diaminoheptanedioate (R02735, EC 5.1.1.7). Catalysed by diaminopimelate epimerase: dapF (K3U95_17015).
* meso-2,6-Diaminoheptanedioate <=> L-Lysine. meso-2,6-Diaminoheptanedioate <=> L-Lysine + CO2 (R00451, EC 4.1.1.20). Catalysed by diaminopimelate decarboxylase: lysA (K3U95_08515), lysA (K3U95_22585).
* L-Fuculose 1-phosphate <=> (S)-Lactaldehyde + Glycerone phosphate. L-Fuculose 1-phosphate <=> Glycerone phosphate + (S)-Lactaldehyde (R02262, EC 4.1.2.17). Catalysed by L-fuculose-phosphate aldolase: K3U95_20020.
* D-Fructose <=> D-Fructose 1-phosphate. Protein N(pi)-phospho-L-histidine + D-Fructose <=> Protein histidine + D-Fructose 1-phosphate (R03232, EC 2.7.1.202). Catalysed by fructose PTS system EIIBC or EIIC component: K3U95_00470.
* 2-Hydroxycyclohexan-1-one <=> 1-Oxa-2-oxo-3-hydroxycycloheptane. NADPH + 2-Hydroxycyclohexan-1-one + H+ + Oxygen <=> NADP+ + 1-Oxa-2-oxo-3-hydroxycycloheptane + H2O (R06622, EC 1.14.13.22). Catalysed by cyclohexanone monooxygenase: K3U95_11490, K3U95_17730, K3U95_23585.
* 2-Carboxy-2,5-dihydro-5-oxofuran-2-acetate <=> 2-Oxo-2,3-dihydrofuran-5-acetate. 2-Carboxy-2,5-dihydro-5-oxofuran-2-acetate <=> 2-Oxo-2,3-dihydrofuran-5-acetate + CO2 (R03470, EC 4.1.1.44). Catalysed by 4-carboxymuconolactone decarboxylase: K3U95_09185, K3U95_10995, K3U95_12970, K3U95_24700, K3U95_25440, K3U95_26255, K3U95_28035.
* D-Allose 6-phosphate <=> D-Allulose 6-phosphate (R09030, EC 5.3.1.6). Catalysed by ribose 5-phosphate isomerase B: K3U95_03915, K3U95_10145.
* 3-Hydroxy-3-(4-methylpent-3-en-1-yl)glutaryl-CoA <=> 7-Methyl-3-oxo-6-octenoyl-CoA. 3-Hydroxy-3-(4-methylpent-3-en-1-yl)glutaryl-CoA <=> 7-Methyl-3-oxo-6-octenoyl-CoA + Acetate (R08090, EC 4.1.3.4). Catalysed by hydroxymethylglutaryl-CoA lyase: K3U95_19720.
* 7-Methyl-3-oxo-6-octenoyl-CoA <=> 5-Methylhex-4-enoyl-CoA + Acetyl-CoA. 7-Methyl-3-oxo-6-octenoyl-CoA + CoA <=> 5-Methylhex-4-enoyl-CoA + Acetyl-CoA (R08091, EC 2.3.1.16). Catalysed by acetyl-CoA acyltransferase: K3U95_09015, K3U95_09210, K3U95_11290, K3U95_21660, K3U95_22140.
* (2E)-5-Methylhexa-2,4-dienoyl-CoA <=> 3-Hydroxy-5-methylhex-4-enoyl-CoA. (2E)-5-Methylhexa-2,4-dienoyl-CoA + H2O <=> 3-Hydroxy-5-methylhex-4-enoyl-CoA (R08093, EC 4.2.1.17). Catalysed by enoyl-CoA hydratase: K3U95_09795, K3U95_11945, K3U95_18560, K3U95_22080; 3-hydroxyacyl-CoA dehydrogenase / enoyl-CoA hydratase / 3-hydroxybutyryl-CoA epimerase: K3U95_24110.
* 3-Hydroxy-5-methylhex-4-enoyl-CoA <=> 5-Methyl-3-oxo-4-hexenoyl-CoA. 3-Hydroxy-5-methylhex-4-enoyl-CoA + NAD+ <=> 5-Methyl-3-oxo-4-hexenoyl-CoA + NADH + H+ (R08094, EC 1.1.1.35). Catalysed by 3-hydroxyacyl-CoA dehydrogenase / enoyl-CoA hydratase / 3-hydroxybutyryl-CoA epimerase: K3U95_24110.
* 5-Methyl-3-oxo-4-hexenoyl-CoA <=> 3-Methylcrotonyl-CoA. 5-Methyl-3-oxo-4-hexenoyl-CoA + CoA <=> 3-Methylcrotonyl-CoA + Acetyl-CoA (R08095, EC 2.3.1.16). Catalysed by acetyl-CoA acyltransferase: K3U95_09015, K3U95_09210, K3U95_11290, K3U95_21660, K3U95_22140.
* O-Phospho-L-serine <=> 3-Phosphonooxypyruvate. O-Phospho-L-serine + 2-Oxoglutarate <=> 3-Phosphonooxypyruvate + L-Glutamate (R04173, EC 2.6.1.52). Catalysed by phosphoserine aminotransferase: serC (K3U95_23935).
* 2,3,4,5-Tetrahydrodipicolinate <=> (2S,4S)-4-Hydroxy-2,3,4,5-tetrahydrodipicolinate. 2,3,4,5-Tetrahydrodipicolinate + NAD+ + H2O <=> (2S,4S)-4-Hydroxy-2,3,4,5-tetrahydrodipicolinate + NADH + H+ (R04198, EC 1.17.1.8). Catalysed by 4-hydroxy-tetrahydrodipicolinate reductase: K3U95_03575, dapB (K3U95_17300).
* 2,3,4,5-Tetrahydrodipicolinate <=> (2S,4S)-4-Hydroxy-2,3,4,5-tetrahydrodipicolinate. 2,3,4,5-Tetrahydrodipicolinate + NADP+ + H2O <=> (2S,4S)-4-Hydroxy-2,3,4,5-tetrahydrodipicolinate + NADPH + H+ (R04199, EC 1.17.1.8). Catalysed by 4-hydroxy-tetrahydrodipicolinate reductase: K3U95_03575, dapB.
* Protoanemonin <=> cis-Acetylacrylate. Protoanemonin + H2O <=> cis-Acetylacrylate (R05510, EC 3.1.1.45). Catalysed by carboxymethylenebutenolidase: K3U95_00160, K3U95_13675, K3U95_17275, K3U95_18010.
* 2,3,4,5-Tetrahydrodipicolinate <=> N-Succinyl-2-L-amino-6-oxoheptanedioate. Succinyl-CoA + 2,3,4,5-Tetrahydrodipicolinate + H2O <=> CoA + N-Succinyl-2-L-amino-6-oxoheptanedioate (R04365, EC 2.3.1.117). Catalysed by 2,3,4,5-tetrahydropyridine-2,6-dicarboxylate N-succinyltransferase: dapD (K3U95_21260).
* N-Succinyl-LL-2,6-diaminoheptanedioate <=> N-Succinyl-2-L-amino-6-oxoheptanedioate. N-Succinyl-LL-2,6-diaminoheptanedioate + 2-Oxoglutarate <=> N-Succinyl-2-L-amino-6-oxoheptanedioate + L-Glutamate (R04475, EC 2.6.1.17). Catalysed by acetylornithine/N-succinyldiaminopimelate aminotransferase: K3U95_14580; N-succinyldiaminopimelate aminotransferase: K3U95_24125.
* cis-4-Carboxymethylenebut-2-en-4-olide <=> 2-Maleylacetate. cis-4-Carboxymethylenebut-2-en-4-olide + H2O <=> 2-Maleylacetate (R03893, EC 3.1.1.45). Catalysed by carboxymethylenebutenolidase: K3U95_00160, K3U95_13675, K3U95_17275, K3U95_18010.
* 3-Sulfocatechol <=> 2-Hydroxymuconate. 3-Sulfocatechol + Oxygen + H2O <=> 2-Hydroxymuconate + Sulfite (R07795, EC 1.13.11.2). Catalysed by catechol 2,3-dioxygenase: K3U95_07500.
* Chloroacetaldehyde <=> Chloroacetic acid. Chloroacetaldehyde + NAD+ + H2O <=> Chloroacetic acid + NADH + H+ (R05286, EC 1.2.1.3). Catalysed by aldehyde dehydrogenase (NAD+): K3U95_01350, K3U95_01425, K3U95_09405, K3U95_09455, K3U95_11000, K3U95_11480, K3U95_17805, K3U95_19065, K3U95_24715.
* Chloroacetic acid <=> Glycolate. Chloroacetic acid + H2O <=> Glycolate + Hydrochloric acid (R05287, EC 3.8.1.2). Catalysed by 2-haloacid dehalogenase: K3U95_00555.
* trans-3-Chloro-2-propene-1-ol <=> trans-3-Chloroallyl aldehyde. trans-3-Chloro-2-propene-1-ol + NAD+ <=> trans-3-Chloroallyl aldehyde + NADH + H+ (R05233, EC 1.1.1.1). Catalysed by alcohol dehydrogenase: K3U95_01850, K3U95_13280, K3U95_19840; S-(hydroxymethyl)glutathione dehydrogenase / alcohol dehydrogenase: K3U95_00940, K3U95_05300, K3U95_24750; alcohol dehydrogenase, propanol-preferring: K3U95_12785, K3U95_13890, K3U95_16485.
* trans-3-Chloroallyl aldehyde <=> trans-3-Chloroacrylic acid. trans-3-Chloroallyl aldehyde + H2O <=> trans-3-Chloroacrylic acid + 2 H+ (R05237, EC 1.2.1.3). Catalysed by aldehyde dehydrogenase (NAD+): K3U95_01350, K3U95_01425, K3U95_09405, K3U95_09455, K3U95_11000, K3U95_11480, K3U95_17805, K3U95_19065, K3U95_24715.
* cis-3-Chloro-2-propene-1-ol <=> cis-3-Chloroallyl aldehyde. cis-3-Chloro-2-propene-1-ol + NAD+ <=> cis-3-Chloroallyl aldehyde + NADH + H+ (R05234, EC 1.1.1.1). Catalysed by alcohol dehydrogenase: K3U95_01850, K3U95_13280, K3U95_19840; S-(hydroxymethyl)glutathione dehydrogenase / alcohol dehydrogenase: K3U95_00940, K3U95_05300, K3U95_24750; alcohol dehydrogenase, propanol-preferring: K3U95_12785, K3U95_13890, K3U95_16485.
* cis-3-Chloroallyl aldehyde <=> cis-3-Chloroacrylic acid. cis-3-Chloroallyl aldehyde + H2O <=> cis-3-Chloroacrylic acid + 2 H+ (R05238, EC 1.2.1.3). Catalysed by aldehyde dehydrogenase (NAD+): K3U95_01350, K3U95_01425, K3U95_09405, K3U95_09455, K3U95_11000, K3U95_11480, K3U95_17805, K3U95_19065, K3U95_24715.
* 3-Vinylcatechol <=> 2-Hydroxy-6-oxoocta-2,4,7-trienoate. 3-Vinylcatechol + Oxygen <=> 2-Hydroxy-6-oxoocta-2,4,7-trienoate (R05404, EC 1.13.11.2). Catalysed by catechol 2,3-dioxygenase: K3U95_07500.
* Benzoylacetyl-CoA <=> Benzoyl-CoA. Benzoylacetyl-CoA + CoA <=> Benzoyl-CoA + Acetyl-CoA (R05506, EC 2.3.1.16). Catalysed by acetyl-CoA acyltransferase: K3U95_09015, K3U95_09210, K3U95_11290, K3U95_21660, K3U95_22140.
* 3-(2,3-Dihydroxyphenyl)propanoate <=> 2-Hydroxy-6-oxonona-2,4-diene-1,9-dioate. 3-(2,3-Dihydroxyphenyl)propanoate + Oxygen <=> 2-Hydroxy-6-oxonona-2,4-diene-1,9-dioate (R04376, EC 1.13.11.16). Catalysed by 2,3-dihydroxyphenylpropionate 1,2-dioxygenase: K3U95_09045.
* 3-(3-Hydroxyphenyl)propanoic acid <=> 3-(2,3-Dihydroxyphenyl)propanoate. 3-(3-Hydroxyphenyl)propanoic acid + Oxygen + NADH + H+ <=> 3-(2,3-Dihydroxyphenyl)propanoate + H2O + NAD+ (R06786, EC 1.14.13.127). Catalysed by 3-(3-hydroxy-phenyl)propionate hydroxylase: K3U95_09040.
* Phenylpropanoate <=> cis-3-(Carboxy-ethyl)-3,5-cyclo-hexadiene-1,2-diol. Phenylpropanoate + Oxygen + NADH + H+ <=> cis-3-(Carboxy-ethyl)-3,5-cyclo-hexadiene-1,2-diol + NAD+ (R06782, EC 1.14.12.19). Catalysed by 3-phenylpropionate/trans-cinnamate dioxygenase ferredoxin reductase component: K3U95_07570, K3U95_13850.
* 4-Chlorocatechol <=> 5-Chloro-2-hydroxymuconic semialdehyde. 4-Chlorocatechol + Oxygen <=> 5-Chloro-2-hydroxymuconic semialdehyde (R05406, EC 1.13.11.2). Catalysed by catechol 2,3-dioxygenase: K3U95_07500.
* cis-2-Chloro-4-carboxymethylenebut-2-en-1,4-olide <=> 2-Chloromaleylacetate. cis-2-Chloro-4-carboxymethylenebut-2-en-1,4-olide + H2O <=> 2-Chloromaleylacetate (R05511, EC 3.1.1.45). Catalysed by carboxymethylenebutenolidase: K3U95_00160, K3U95_13675, K3U95_17275, K3U95_18010.
* trans-4-Carboxymethylenebut-2-en-4-olide <=> 2-Maleylacetate. trans-4-Carboxymethylenebut-2-en-4-olide + H2O <=> 2-Maleylacetate (R06838, EC 3.1.1.45). Catalysed by carboxymethylenebutenolidase: K3U95_00160, K3U95_13675, K3U95_17275, K3U95_18010.
* Urea-1-carboxylate <=> CO2. Urea-1-carboxylate + H2O <=> 2 CO2 + 2 Ammonia (R00005, EC 3.5.1.54). Catalysed by allophanate hydrolase: atzF (K3U95_19340).
* Biuret <=> Urea-1-carboxylate. Biuret + H2O <=> Urea-1-carboxylate + Ammonia (R05563, EC 3.5.1.84). Catalysed by biuret amidohydrolase: K3U95_26845.
* (4S,7R)-4-Isopropenyl-7-methyl-2-oxo-oxepanone <=> (3S)-6-Hydroxy-3-isopropenyl-heptanoate. (4S,7R)-4-Isopropenyl-7-methyl-2-oxo-oxepanone + H2O <=> (3S)-6-Hydroxy-3-isopropenyl-heptanoate (R06392, EC 3.1.1.83). Catalysed by epsilon-lactone hydrolase: K3U95_19150, K3U95_23045.
* (R)-Limonene <=> Limonene-1,2-epoxide. (R)-Limonene + NADH + Oxygen + H+ <=> Limonene-1,2-epoxide + NAD+ + H2O (R06398, EC 1.14.13.107). Catalysed by limonene 1,2-monooxygenase: K3U95_16900, K3U95_26025.
* Limonene-1,2-epoxide <=> Limonene-1,2-diol. Limonene-1,2-epoxide + H2O <=> Limonene-1,2-diol (R05784, EC 3.3.2.8). Catalysed by limonene-1,2-epoxide hydrolase: K3U95_07435, K3U95_09240, K3U95_17095.
* 2,5-Dichloro-carboxymethylenebut-2-en-4-olide <=> 2,5-Dichloro-4-oxohex-2-enedioate. 2,5-Dichloro-carboxymethylenebut-2-en-4-olide + H2O <=> 2,5-Dichloro-4-oxohex-2-enedioate (R06835, EC 3.1.1.45). Catalysed by carboxymethylenebutenolidase: K3U95_00160, K3U95_13675, K3U95_17275, K3U95_18010.
* 4'-Hydroxyacetophenone <=> 4-Hydroxyphenyl acetate. 4'-Hydroxyacetophenone + NADPH + H+ + Oxygen <=> 4-Hydroxyphenyl acetate + NADP+ + H2O (R06892, EC 1.14.13.84). Catalysed by 4-hydroxyacetophenone monooxygenase: K3U95_01840.
* 1-Hydroxymethylnaphthalene <=> 1-Naphthaldehyde. 1-Hydroxymethylnaphthalene + NAD+ <=> 1-Naphthaldehyde + NADH + H+ (R06917, EC 1.1.1.1). Catalysed by alcohol dehydrogenase: K3U95_01850, K3U95_13280, K3U95_19840; S-(hydroxymethyl)glutathione dehydrogenase / alcohol dehydrogenase: K3U95_00940, K3U95_05300, K3U95_24750; alcohol dehydrogenase, propanol-preferring: K3U95_12785, K3U95_13890, K3U95_16485.
* (2-Naphthyl)methanol <=> 2-Naphthaldehyde. (2-Naphthyl)methanol + NAD+ <=> 2-Naphthaldehyde + NADH + H+ (R06927, EC 1.1.1.1). Catalysed by alcohol dehydrogenase: K3U95_01850, K3U95_13280, K3U95_19840; S-(hydroxymethyl)glutathione dehydrogenase / alcohol dehydrogenase: K3U95_00940, K3U95_05300, K3U95_24750; alcohol dehydrogenase, propanol-preferring: K3U95_12785, K3U95_13890, K3U95_16485.
* 2-Phenylacetamide <=> Phenylacetic acid. 2-Phenylacetamide + H2O <=> Phenylacetic acid + Ammonia (R02540, EC 3.5.1.4). Catalysed by amidase: K3U95_01895, K3U95_06630, K3U95_13485, K3U95_16525, K3U95_17900.
* Thiobenzamide <=> Thiobenzamide S-oxide. Thiobenzamide + Oxygen + NADPH + H+ <=> Thiobenzamide S-oxide + NADP+ + H2O (R07836, EC 1.14.13.-). Catalysed by monooxygenase: K3U95_12850, K3U95_21560, K3U95_27760.
* Thiobenzamide S-oxide <=> Thiobenzamide S,S-dioxide. Thiobenzamide S-oxide + NADPH + H+ + Oxygen <=> Thiobenzamide S,S-dioxide + NADP+ + H2O (R07837, EC 1.14.13.-). Catalysed by monooxygenase: K3U95_12850, K3U95_21560, K3U95_27760.
* Benzamide <=> Benzoate. Benzamide + H2O <=> Benzoate + Ammonia (R05590, EC 3.5.1.4). Catalysed by amidase: K3U95_01895, K3U95_06630, K3U95_13485, K3U95_16525, K3U95_17900.
* Trinitrotoluene <=> 4-Hydroxylamino-2,6-dinitrotoluene. Trinitrotoluene + 2 NADPH + 2 H+ <=> 4-Hydroxylamino-2,6-dinitrotoluene + 2 NADP+ + H2O (R08014, EC 1.-.-.-). Catalysed by N-ethylmaleimide reductase: K3U95_24120.
* 2,4-Diamino-6-nitrotoluene <=> 4-Acetamido-2-amino-6-nitrotoluene. 2,4-Diamino-6-nitrotoluene + Acetyl-CoA <=> 4-Acetamido-2-amino-6-nitrotoluene + CoA (R08036, EC 2.3.1.5). Catalysed by arylamine N-acetyltransferase: K3U95_01405.
* Trinitrotoluene <=> 4-Hydroxylamino-2,6-dinitrotoluene. Trinitrotoluene + 2 NADH + 2 H+ <=> 4-Hydroxylamino-2,6-dinitrotoluene + 2 NAD+ + H2O (R08017, EC 1.-.-.-). Catalysed by N-ethylmaleimide reductase: K3U95_24120.
* Trinitrotoluene <=> 2-Hydroxylamino-4,6-dinitrotoluene. Trinitrotoluene + 2 NADH + 2 H+ <=> 2-Hydroxylamino-4,6-dinitrotoluene + 2 NAD+ + H2O (R08042, EC 1.-.-.-). Catalysed by N-ethylmaleimide reductase: K3U95_24120.
* Links (R)-(+)-Citronellal and Citronellate. (R)-(+)-Citronellal + NAD+ + H2O <=> Citronellate + NADH + H+ (R08087, EC 1.2.1.-). Catalysed by citronellol/citronellal dehydrogenase: K3U95_08955, K3U95_20235.
* Links (S)-(-)-Citronellal and Citronellate. (S)-(-)-Citronellal + NAD+ + H2O <=> Citronellate + NADH + H+ (R08096, EC 1.2.1.-). Catalysed by citronellol/citronellal dehydrogenase: K3U95_08955, K3U95_20235.
* 5-Fluoromuconolactone <=> 2-Maleylacetate. 5-Fluoromuconolactone + H2O <=> 2-Maleylacetate + Hydrofluoric acid (R08120, EC 3.1.1.45). Catalysed by carboxymethylenebutenolidase: K3U95_00160, K3U95_13675, K3U95_17275, K3U95_18010.
* 4-Fluoromuconolactone <=> 2-Maleylacetate. 4-Fluoromuconolactone + H2O <=> 2-Maleylacetate + Hydrofluoric acid (R08121, EC 3.1.1.45). Catalysed by carboxymethylenebutenolidase: K3U95_00160, K3U95_13675, K3U95_17275, K3U95_18010.
* 2,3,5-Trichlorodienelactone <=> 2,3,5-Trichloromaleylacetate. 2,3,5-Trichlorodienelactone + H2O <=> 2,3,5-Trichloromaleylacetate (R09136, EC 3.1.1.45). Catalysed by carboxymethylenebutenolidase: K3U95_00160, K3U95_13675, K3U95_17275, K3U95_18010.
* 3-Chloro-2-methyldienelactone <=> 3-Chloro-2-methylmaleylacetate. 3-Chloro-2-methyldienelactone + H2O <=> 3-Chloro-2-methylmaleylacetate (R09220, EC 3.1.1.45). Catalysed by carboxymethylenebutenolidase: K3U95_00160, K3U95_13675, K3U95_17275, K3U95_18010.
* 2-Chloro-5-methyl-cis-dienelactone <=> 2-Chloro-5-methylmaleylacetate. 2-Chloro-5-methyl-cis-dienelactone + H2O <=> 2-Chloro-5-methylmaleylacetate (R09222, EC 3.1.1.45). Catalysed by carboxymethylenebutenolidase: K3U95_00160, K3U95_13675, K3U95_17275, K3U95_18010.
* (S)-Limonene <=> (4S)-Limonene-1,2-epoxide. (S)-Limonene + NADH + H+ + Oxygen <=> (4S)-Limonene-1,2-epoxide + NAD+ + H2O (R09385, EC 1.14.13.107). Catalysed by limonene 1,2-monooxygenase: K3U95_16900, K3U95_26025.
* (4S)-Limonene-1,2-epoxide <=> (1R,2R,4S)-Limonene-1,2-diol. (4S)-Limonene-1,2-epoxide + H2O <=> (1R,2R,4S)-Limonene-1,2-diol (R09387, EC 3.3.2.8). Catalysed by limonene-1,2-epoxide hydrolase: K3U95_07435, K3U95_09240, K3U95_17095.
* (S)-Limonene <=> (4S)-Limonene-1,2-epoxide. (S)-Limonene + NADPH + Oxygen + H+ <=> (4S)-Limonene-1,2-epoxide + NADP+ + H2O (R09389, EC 1.14.13.107). Catalysed by limonene 1,2-monooxygenase: K3U95_16900, K3U95_26025.
* (R)-Limonene <=> Limonene-1,2-epoxide. (R)-Limonene + NADPH + Oxygen + H+ <=> Limonene-1,2-epoxide + NADP+ + H2O (R09393, EC 1.14.13.107). Catalysed by limonene 1,2-monooxygenase: K3U95_16900, K3U95_26025.
* (R)-Lactate <=> Methylglyoxal. (R)-Lactate <=> Methylglyoxal + H2O (R09796, EC 4.2.1.130). Catalysed by D-lactate dehydratase / protein deglycase: hchA (K3U95_23455).
* Cholesterol <=> Cholest-4-en-3-one. Cholesterol + NAD+ <=> Cholest-4-en-3-one + NADH + H+ (R09920, EC 1.1.1.145, 5.3.3.1). Catalysed by 3beta-hydroxy-Delta5-steroid dehydrogenase / steroid Delta-isomerase: K3U95_21790.
* 5-Androstene-3,17-dione <=> Androstenedione (R09955, EC 5.3.3.1). Catalysed by steroid Delta-isomerase: K3U95_21995, K3U95_24755, K3U95_25035.
* Links beta-Citronellol and (R)-(+)-Citronellal. beta-Citronellol + NAD+ <=> (R)-(+)-Citronellal + NADH + H+ (R10125, EC 1.1.1.-). Catalysed by citronellol/citronellal dehydrogenase: K3U95_08955, K3U95_20235.
* Links (-)-Citronellol and (S)-(-)-Citronellal. (-)-Citronellol + NAD+ <=> (S)-(-)-Citronellal + NADH + H+ (R10126, EC 1.1.1.-). Catalysed by citronellol/citronellal dehydrogenase: K3U95_08955, K3U95_20235.
* Methanesulfonic acid <=> Sulfite. Methanesulfonic acid + Reduced FMN + Oxygen <=> FMN + Sulfite + H2O + Formaldehyde (R10206, EC 1.14.14.34, 1.14.14.5). Catalysed by FMN reductase: K3U95_09070; alkanesulfonate monooxygenase: K3U95_17365.
* 4-Hydroxy-3-methylbenzaldehyde <=> 4-Hydroxy-3-methylbenzoate. 4-Hydroxy-3-methylbenzaldehyde + NADP+ + H2O <=> 4-Hydroxy-3-methylbenzoate + NADPH + H+ (R11195, EC 1.2.1.96). Catalysed by 4-hydroxybenzaldehyde dehydrogenase (NADP+): K3U95_02165.
* 2,6-Dihydroxybenzoate <=> Resorcinol. 2,6-Dihydroxybenzoate <=> Resorcinol + CO2 (R11353, EC 4.1.1.103). Catalysed by gamma-resorcylate decarboxylase: K3U95_01950.
* 3,24-Dioxocholest-4-en-26-oyl-CoA <=> 3-Oxochol-4-en-24-oyl-CoA. 3,24-Dioxocholest-4-en-26-oyl-CoA + CoA <=> 3-Oxochol-4-en-24-oyl-CoA + Propanoyl-CoA (R13467, EC 2.3.1.16). Catalysed by acetyl-CoA acyltransferase: K3U95_09015, K3U95_09210, K3U95_11290, K3U95_21660, K3U95_22140.
* 3-Oxochol-4-en-24-oyl-CoA <=> 3-Oxochol-4,22-dien-24-oyl-CoA. 3-Oxochol-4-en-24-oyl-CoA + Acceptor <=> 3-Oxochol-4,22-dien-24-oyl-CoA + Reduced acceptor (R13468, EC 1.3.99.-). Catalysed by 3-oxochol-4-en-24-oyl-CoA dehydrogenase: K3U95_25560.
* 3,22-Dioxochol-4-en-24-oyl-CoA <=> 3-Oxopregnene-20-carboxyl-CoA. 3,22-Dioxochol-4-en-24-oyl-CoA + CoA <=> 3-Oxopregnene-20-carboxyl-CoA + Acetyl-CoA (R13471, EC 2.3.1.16). Catalysed by acetyl-CoA acyltransferase: K3U95_09015, K3U95_09210, K3U95_11290, K3U95_21660, K3U95_22140.
* 3-Oxo-4,17-pregnadiene-20-carboxyl-CoA <=> 17-Hydroxy-3-oxo-4-pregnene-20-carboxyl-CoA. 3-Oxo-4,17-pregnadiene-20-carboxyl-CoA + H2O <=> 17-Hydroxy-3-oxo-4-pregnene-20-carboxyl-CoA (R13473, EC 4.2.1.-). Catalysed by 3-oxo-4,17-pregnadiene-20-carboxyl-CoA hydratase alpha subunit: K3U95_25210; 3-oxo-4,17-pregnadiene-20-carboxyl-CoA hydratase beta subunit: K3U95_25205.
* 17-Hydroxy-3-oxo-4-pregnene-20-carboxyl-CoA <=> Androstenedione. 17-Hydroxy-3-oxo-4-pregnene-20-carboxyl-CoA <=> Androstenedione + Propanoyl-CoA (R13474, EC 4.1.3.-). Catalysed by 17-hydroxy-3-oxo-4-pregnene-20-carboxyl-CoA lyase: K3U95_25200.
* 3-[(3aS,4S,5R,7aS)-5-Hydroxy-7a-methyl-1-oxooctahydro-1H-inden-4-yl]-3-oxopropanoyl-CoA <=> (3aS,4S,5R,7aS)-5-Hydroxy-7a-methyl-1-oxooctahydro-1H-indene-4-carboxyl-CoA + Acetyl-CoA. 3-[(3aS,4S,5R,7aS)-5-Hydroxy-7a-methyl-1-oxooctahydro-1H-inden-4-yl]-3-oxopropanoyl-CoA + CoA <=> (3aS,4S,5R,7aS)-5-Hydroxy-7a-methyl-1-oxooctahydro-1H-indene-4-carboxyl-CoA + Acetyl-CoA (R13479, EC 2.3.1.16). Catalysed by acetyl-CoA acyltransferase: K3U95_09015, K3U95_09210, K3U95_11290, K3U95_21660, K3U95_22140.
* 9-Carboxy-6-methyl-3,7-dioxononanoyl-CoA <=> 7-Carboxy-4-methyl-5-oxoheptanoyl-CoA. 9-Carboxy-6-methyl-3,7-dioxononanoyl-CoA + CoA <=> 7-Carboxy-4-methyl-5-oxoheptanoyl-CoA + Acetyl-CoA (R13483, EC 2.3.1.16). Catalysed by acetyl-CoA acyltransferase: K3U95_09015, K3U95_09210, K3U95_11290, K3U95_21660, K3U95_22140.
* Guanidine <=> Carboxyguanidine. ATP + Guanidine + HCO3- <=> ADP + Orthophosphate + Carboxyguanidine (R13626, EC 6.3.4.26). Catalysed by urea/guanidine carboxylase: K3U95_19345.

## Other genes on the map
* K3U95_07565: 2Fe-2S iron-sulfur cluster binding domain-containing protein [K04755]
* sfnG (K3U95_23075): dimethyl sulfone monooxygenase SfnG [K17228; EC 1.14.14.35]
* K3U95_25220: acyl-CoA/acyl-ACP dehydrogenase [K22821; EC 1.3.99.-]
* K3U95_25215: acyl-CoA dehydrogenase family protein [K22822; EC 1.3.99.-]

## Modules complete in this genome
* Ectoine biosynthesis, aspartate => ectoine (M00033)
* Pentose phosphate pathway (Pentose phosphate cycle) (M00004)
* Pentose phosphate pathway, oxidative phase, glucose-6P => ribulose-5P (M00006)
* Pentose phosphate pathway, non-oxidative phase, fructose-6P => ribose-5P (M00007)
* Assimilatory sulfate reduction, sulfate => H2S (M00176)
* Trans-cinnamate degradation, trans-cinnamate => acetyl-CoA (M00545)
* Dissimilatory nitrate reduction, nitrate => ammonia (M00530)
* Phosphate acetyltransferase-acetate kinase pathway, acetyl-CoA => acetate (M00579)
* CAM (Crassulacean acid metabolism), dark (M00168)
* Methylcitrate cycle (M00982)

## Related pathways
* Glycolysis / Gluconeogenesis; Citrate cycle (TCA cycle); Pentose phosphate pathway; Fructose and mannose metabolism; Ascorbate and aldarate metabolism; Purine metabolism; Glycine, serine and threonine metabolism; Lysine biosynthesis; Lysine degradation; Tyrosine metabolism; Phenylalanine metabolism; Chlorocyclohexane and chlorobenzene degradation; Benzoate degradation; Fluorobenzoate degradation; Inositol phosphate metabolism; Pyruvate metabolism; Dioxin degradation; Xylene degradation; Toluene degradation; Chloroalkane and chloroalkene degradation; Naphthalene degradation; Aminobenzoate degradation; Glyoxylate and dicarboxylate metabolism; Nitrotoluene degradation; Styrene degradation; Methane metabolism; Carbon fixation by Calvin cycle; Other carbon fixation pathways; Vitamin B6 metabolism; Nicotinate and nicotinamide metabolism; Atrazine degradation; Limonene degradation; Pinene, camphor and geraniol degradation; Nitrogen metabolism; Sulfur metabolism; Caprolactam degradation; Steroid degradation
